One subsystem of EMBL GEMs Clostridium pasteurianum BC1, a genome-scale metabolic model of Clostridium pasteurianum BC1: 3 reactions and 4 genes.
The model file names no subsystems; reactions are grouped by the subsystem or pathway that their identifiers have in BiGG, VMH, KEGG or MetaCyc, so a group may be only a fragment of its pathway.

1. Malic enzyme (NAD), EC 1.1.1.39
   L-Malate + Nicotinamide adenine dinucleotide => CO2 + Nicotinamide adenine dinucleotide - reduced + Pyruvate  (cytosol)
   Genes: WP_015615230.1

2. Inorganic diphosphatase, EC 3.6.1.1
   H2O + Diphosphate => H+ + 2 Phosphate  (cytosol)
   Genes: WP_015616045.1 or WP_015616338.1 or WP_015617057.1

3. Inorganic triphosphatase, EC 3.6.1.25
   H2O + Inorganic triphosphate => H+ + Phosphate + Diphosphate  (cytosol)
   Genes: WP_015616338.1 or WP_015617057.1

Subsystem: Anaplerotic Reactions